Transport, Mitochondrial in Saccharomyces cerevisiae S288C
Subsystem of OptFlux repository model iND750, a genome-scale metabolic model of Saccharomyces cerevisiae S288C. It holds 101 reactions and 15 genes.

- 2-Dehydro-3-deoxy-D-arabino-heptonate 7-phosphate [cytosol] ⇌ 2-Dehydro-3-deoxy-D-arabino-heptonate 7-phosphate [mitochondria]. _2-Dehydro-3-deoxy-D-arabino-heptonate7-phohsphate mitochondrial transport via diffusion, no gene assigned.
- 2-Dehydropantoate [cytosol] ⇌ 2-Dehydropantoate [mitochondria]. _2-Dehydropantoate mitochondrial transport, no gene assigned.
- 2-Methylcitrate [cytosol] ⇌ 2-Methylcitrate [mitochondria]. _2-methylcitrate mitochondrial transport via diffusion, no gene assigned.
- 2-Octaprenyl-6-methoxyphenol (5 repeating units) [cytosol] ⇌ 2-Octaprenyl-6-methoxyphenol (5 repeating units) [mitochondria]. _2-Octaprenyl-6-methoxyprenol mitochondrial transport, no gene assigned.
- 2-Oxoadipate [mitochondria] → 2-Oxoadipate [cytosol]. _2-oxoadipate transport out of mitochondria via diffusion, no gene assigned.
- 3-(4-Hydroxyphenyl)pyruvate [cytosol] + H+ [cytosol] ⇌ 3-(4-Hydroxyphenyl)pyruvate [mitochondria] + H+ [mitochondria]. _3-(4-hydroxyphenyl)pyruvate mitochondrial transport via proton symport, no gene assigned.
- 3-Carboxy-3-hydroxy-4-methylpentanoate [cytosol] ⇌ 3-Carboxy-3-hydroxy-4-methylpentanoate [mitochondria]. _2-Isopropylmalate transport, diffusion, mitochondrial, no gene assigned.
- 3-Carboxy-4-methyl-2-oxopentanoate [cytosol] ⇌ 3-Carboxy-4-methyl-2-oxopentanoate [mitochondria]. _3-Carboxy-4-methyl-2-oxopentanoate transport, diffusion, mitochondrial, no gene assigned.
- 3-Methyl-2-oxobutanoate [cytosol] ⇌ 3-Methyl-2-oxobutanoate [mitochondria]. _3-methyl-2-oxobutanoate transport, diffusion, mitochondrial, no gene assigned.
- (S)-3-Methyl-2-oxopentanoate [cytosol] ⇌ (S)-3-Methyl-2-oxopentanoate [mitochondria]. _3-Methyl-2-oxopentanoate transport, diffusion, mitochondrial, no gene assigned.
- 3-Hexaprenyl-4-hydroxybenzoate [cytosol] ⇌ 3-Hexaprenyl-4-hydroxybenzoate [mitochondria]. _3-Octaprenyl-4-hydroxybenzoate mitochondrial transport, no gene assigned.
- 4-Aminobutanal [cytosol] ⇌ 4-Aminobutanal [mitochondria]. _4-aminobutanal mitochondrial transport via diffusion, no gene assigned.
- 4-Aminobutanoate [cytosol] ⇌ 4-Aminobutanoate [mitochondria]. _4-aminobutanoate mitochondrial transport via diffusion, no gene assigned.
- 4-Aminobenzoate [cytosol] ⇌ 4-Aminobenzoate [mitochondria]. _4-Aminobenzoate mitochondrial transport via diffusion, no gene assigned.
- 4-Hydroxy-2-oxoglutarate [cytosol] ⇌ 4-Hydroxy-2-oxoglutarate [mitochondria]. _4-hydroxy-2-oxoglutarate mitochondrial transport via diffusion, no gene assigned.
- 4-Hydroxybenzoate [cytosol] ⇌ 4-Hydroxybenzoate [mitochondria]. _4-Hydroxybenzoate mitochondrial transport, no gene assigned.
- trans-4-Hydroxy-L-proline [cytosol] ⇌ trans-4-Hydroxy-L-proline [mitochondria]. trans-4-hydroxy-L-proline mitochondrial transport via diffusion, no gene assigned.
- 5-Amino-4-oxopentanoate [cytosol] ⇌ 5-Amino-4-oxopentanoate [mitochondria]. _5-Aminolevulinate mitochondrial transport, no gene assigned.
- 5-Methyltetrahydrofolate [cytosol] ⇌ 5-Methyltetrahydrofolate [mitochondria]. _5-Methyltetrahydrofolate mitochondrial transport via diffusion, no gene assigned.
- O-Acetylcarnitine [cytosol] → O-Acetylcarnitine [mitochondria]. O-acetylcarnintine transport into mitochondria via diffusion, no gene assigned.
- Acetate [cytosol] ⇌ Acetate [mitochondria]. acetate transport, mitochondrial, no gene assigned.
- Adenine [cytosol] ⇌ Adenine [mitochondria]. adenine reversible transport, mitochondria, no gene assigned.
- S-Adenosyl-L-homocysteine [cytosol] ⇌ S-Adenosyl-L-homocysteine [mitochondria]. S-adenosyl-L-homocysteine reversible transport, mitochondrial, no gene assigned.
- S-Adenosyl-L-methionine [cytosol] ⇌ S-Adenosyl-L-methionine [mitochondria]. S-Adenosyl-L-methionine reversible transport, mitochondrial, no gene assigned.
- L-Arginine [cytosol] + H+ [cytosol] ⇌ L-Arginine [mitochondria] + H+ [mitochondria]. arginine mitochondrial transport via proton symport, no gene assigned.
- L-Asparagine [cytosol] + H+ [cytosol] ⇌ L-Asparagine [mitochondria] + H+ [mitochondria]. asparagine mitochondrial transport via proton transport, no gene assigned.
- L-Aspartate [cytosol] + H+ [cytosol] ⇌ L-Aspartate [mitochondria] + H+ [mitochondria]. aspartate mitochondrial transport via proton symport, no gene assigned.
- ADP [cytosol] + ATP [mitochondria] + H+ [cytosol] → ADP [mitochondria] + ATP [cytosol] + H+ [mitochondria]. ADP/ATP transporter, mitochondrial, encoded by (AAC3) or (AAC1) or (PET9).
- Citrate [cytosol] + Phosphoenolpyruvate [mitochondria] ⇌ Citrate [mitochondria] + Phosphoenolpyruvate [cytosol]. citrate transport, mitochondrial, encoded by CTP1.
- Citrate [cytosol] + L-Malate [mitochondria] ⇌ Citrate [mitochondria] + L-Malate [cytosol]. citrate transport, mitochondrial, encoded by CTP1.
- Citrate [cytosol] + Isocitrate [mitochondria] ⇌ Citrate [mitochondria] + Isocitrate [cytosol]. citrate transport, mitochondrial, encoded by CTP1.
- L-Malate [cytosol] + Succinate [mitochondria] ⇌ L-Malate [mitochondria] + Succinate [cytosol]. dicarboxylate transport, mitochondrial, encoded by DIC1.
- L-Malate [cytosol] + Phosphate [mitochondria] ⇌ L-Malate [mitochondria] + Phosphate [cytosol]. malate transport, mitochondrial, encoded by DIC1.
- Phosphate [mitochondria] + Succinate [cytosol] → Phosphate [cytosol] + Succinate [mitochondria]. succinate transport, mitochondrial, encoded by DIC1.
- Fumarate [mitochondria] + Succinate [cytosol] → Fumarate [cytosol] + Succinate [mitochondria]. succinate-fumarate transport, mitochondrial, encoded by SFC1.
- FADH2 [mitochondria] + Fumarate [cytosol] → FAD [mitochondria] + Succinate [cytosol]. fumarate reductase, cytosolic/mitochondrial (EC 1.3.99.1), encoded by FRD1.
- CMP [cytosol] ⇌ CMP [mitochondria]. CMP transport, diffusion, mitochondrial, no gene assigned.
- CO2 [cytosol] ⇌ CO2 [mitochondria]. CO2 transport (diffusion), mitochondrial, no gene assigned.
- O-Acetylcarnitine [cytosol] + L-Carnitine [mitochondria] → O-Acetylcarnitine [mitochondria] + L-Carnitine [cytosol]. carnithine-acetylcarnithine carrier, mitochondrial, encoded by CRC1.
- L-Carnitine [mitochondria] → L-Carnitine [cytosol]. L-carnitine transport out of mitochondria via diffusion, no gene assigned.
- Dihydroxyacetone phosphate [mitochondria] → Dihydroxyacetone phosphate [cytosol]. dihydroxyacetone phosphate transport, mitochondrial, no gene assigned.
- 7,8-Dihydrofolate [cytosol] ⇌ 7,8-Dihydrofolate [mitochondria]. dihydrofolate reversible mitochondrial transport, no gene assigned.
- Dihydroneopterin [cytosol] ⇌ Dihydroneopterin [mitochondria]. dhnpt mitochondrial transport (EC 5.1.99.), no gene assigned.
- Dihydropteroate [cytosol] ⇌ Dihydropteroate [mitochondria]. Dihydropteroate mitochondrial transport via diffusion, no gene assigned.
- H+ [cytosol] + D-Lactate [cytosol] ⇌ H+ [mitochondria] + D-Lactate [mitochondria]. D-lactate transport, mitochondrial, no gene assigned.
- L-erythro-4-Hydroxyglutamate [cytosol] ⇌ L-erythro-4-Hydroxyglutamate [mitochondria]. L-erythro-4-hydroxyglutamate mitochondrial transport via diffusion, no gene assigned.
- D-Erythrose 4-phosphate [cytosol] ⇌ D-Erythrose 4-phosphate [mitochondria]. D-erythrose 4-phosphate mtiochondrial transport via diffusion, no gene assigned.
- Ethanol [cytosol] ⇌ Ethanol [mitochondria]. ethanol transport to mitochondria (diffusion), no gene assigned.
- Dodecanoyl-ACP (n-C12:0ACP) [mitochondria] → Dodecanoyl-ACP (n-C12:0ACP) [cytosol]. fatty-acyl-ACP mitochondrial transport, no gene assigned.
- Myristoyl-ACP (n-C14:0ACP) [mitochondria] → Myristoyl-ACP (n-C14:0ACP) [cytosol]. fatty-acyl-ACP mitochondrial transport, no gene assigned.
- cis-tetradec-7-enoyl-[acyl-carrier protein] (n-C14:1) [mitochondria] → cis-tetradec-7-enoyl-[acyl-carrier protein] (n-C14:1) [cytosol]. fatty-acyl-ACP mitochondrial transport, no gene assigned.
- Palmitoyl-ACP (n-C16:0ACP) [mitochondria] → Palmitoyl-ACP (n-C16:0ACP) [cytosol]. fatty-acyl-ACP mitochondrial transport, no gene assigned.
- cis-hexadec-9-enoyl-[acyl-carrier protein] (n-C16:1) [mitochondria] → cis-hexadec-9-enoyl-[acyl-carrier protein] (n-C16:1) [cytosol]. fatty-acyl-ACP mitochondrial transport, no gene assigned.
- Octadecanoyl-ACP (n-C18:0ACP) [mitochondria] → Octadecanoyl-ACP (n-C18:0ACP) [cytosol]. fatty-acyl-ACP mitochondrial transport, no gene assigned.
- cis-octadec-11-enoyl-[acyl-carrier protein] (n-C18:1) [mitochondria] → cis-octadec-11-enoyl-[acyl-carrier protein] (n-C18:1) [cytosol]. fatty-acyl-ACP mitochondrial transport, no gene assigned.
- Octadecynoyl-ACP (n-C18:2ACP) [mitochondria] → Octadecynoyl-ACP (n-C18:2ACP) [cytosol]. fatty-acyl-ACP mitochondrial transport, no gene assigned.
- FAD [cytosol] + FMN [mitochondria] → FAD [mitochondria] + FMN [cytosol]. FAD/FMN antiport, encoded by FLX1.
- Formate [mitochondria] → Formate [cytosol]. formate mitochondrial transport, no gene assigned.
- Glycolaldehyde [cytosol] ⇌ Glycolaldehyde [mitochondria]. glycoaldehyde mitochondrial transport, no gene assigned.
- L-Glutamate [cytosol] + H+ [cytosol] ⇌ L-Glutamate [mitochondria] + H+ [mitochondria]. L-glutamate reversible transport via proton symport, mitochondrial, no gene assigned.
- L-Glutamate [cytosol] + hydroxide ion [mitochondria] → L-Glutamate [mitochondria] + hydroxide ion [cytosol]. L-glutamate transport into mitochondria via hydroxide ion antiport, no gene assigned.
- hydroxide ion [mitochondria] + Phosphate [cytosol] ⇌ hydroxide ion [cytosol] + Phosphate [mitochondria]. phosphate transport via hydroxide ion symport, mitochondrial, encoded by PIC2.
- Glycerol 3-phosphate [cytosol] → Glycerol 3-phosphate [mitochondria]. glycerol-3-phosphate shuttle, no gene assigned.
- Glycine [cytosol] + H+ [cytosol] ⇌ Glycine [mitochondria] + H+ [mitochondria]. glycine mitochondrial transport via proton symport, no gene assigned.
- Guanosine [cytosol] + H+ [cytosol] ⇌ Guanosine [mitochondria] + H+ [mitochondria]. guanosine mitochondrial transport via proton symport, no gene assigned.
- Guanine [cytosol] ⇌ Guanine [mitochondria]. guanine mitochondrial transport via diffusion, no gene assigned.
- H2O [cytosol] ⇌ H2O [mitochondria]. H2O transport, mitochondrial, no gene assigned.
- H+ [mitochondria] + L-Histidine [mitochondria] ⇌ H+ [cytosol] + L-Histidine [cytosol]. histidine mitochondrial transport via proton symport, no gene assigned.
- Hydroxymethylglutaryl-CoA [cytosol] ⇌ Hydroxymethylglutaryl-CoA [mitochondria]. Hydroxymethylglutaryl-CoA reversible mitochondrial transport, no gene assigned.
- Indole-3-acetaldehyde [cytosol] ⇌ Indole-3-acetaldehyde [mitochondria]. indole-3-acetaldehyde mitochondrial transport via diffusion, no gene assigned.
- Indole-3-acetate [cytosol] ⇌ Indole-3-acetate [mitochondria]. indole-3-acetate mitochondrial transport via diffusion, no gene assigned.
- H+ [cytosol] + L-Lysine [cytosol] ⇌ H+ [mitochondria] + L-Lysine [mitochondria]. Lysine mitochondrial transport via proton symport, no gene assigned.
- H+ [mitochondria] + L-Methionine [mitochondria] ⇌ H+ [cytosol] + L-Methionine [cytosol]. methionine mitochondrial transport via proton symport, no gene assigned.
- 5,10-Methylenetetrahydrofolate [cytosol] ⇌ 5,10-Methylenetetrahydrofolate [mitochondria]. _5,10-Methylenetetrahydrofolate transport, diffusion, mitochondrial, no gene assigned.
- Ammonium [cytosol] ⇌ Ammonium [mitochondria]. NH3 mitochondrial transport, no gene assigned.
- H+ [cytosol] + NMN [cytosol] ⇌ H+ [mitochondria] + NMN [mitochondria]. NMN mitochondrial transport via proton symport, no gene assigned.
- O2 [cytosol] ⇌ O2 [mitochondria]. O2 transport (diffusion), no gene assigned.
- H+ [cytosol] + Oxaloacetate [cytosol] ⇌ H+ [mitochondria] + Oxaloacetate [mitochondria]. oxaloacetate transport, mitochondrial, encoded by OAC1.
- all-trans-Octaprenyl diphosphate (5 repeating units) [cytosol] ⇌ all-trans-Octaprenyl diphosphate (5 repeating units) [mitochondria]. all-trans-Octaprenyl diphosphate, no gene assigned.
- H+ [cytosol] + Ornithine [mitochondria] ⇌ H+ [mitochondria] + Ornithine [cytosol]. ornithine mitochondrial transport via proton antiport, encoded by ORT1.
- 2-Oxoglutarate [mitochondria] + Oxaloglutarate [cytosol] ⇌ 2-Oxoglutarate [cytosol] + Oxaloglutarate [mitochondria]. _2-oxodicarboylate transporter, mitochondrial, encoded by (ODC1) or (ODC2).
- Pantetheine 4'-phosphate [cytosol] ⇌ Pantetheine 4'-phosphate [mitochondria]. panthetheine 4'-phosphate reversible mitochondrial transport, no gene assigned.
- (R)-Pantoate [cytosol] ⇌ (R)-Pantoate [mitochondria]. pantothenate mitochondrial transport, no gene assigned.
- Adenosine 3',5'-bisphosphate [cytosol] ⇌ Adenosine 3',5'-bisphosphate [mitochondria]. Adenosine 3',5'-bisphosphate mitochondrial transport, no gene assigned.
- Phosphatidate, yeast-specific [cytosol] ⇌ Phosphatidate, yeast-specific [mitochondria]. phosphatidate reversible transport, mitochondrial, yeast-specific, no gene assigned.
- phosphatidylethanolamine, yeast-specific [cytosol] ⇌ phosphatidylethanolamine, yeast-specific [mitochondria]. phosphatidylethanolamine mitochondrial transport, yeast-specific, no gene assigned.
- H+ [mitochondria] + L-Phenylalanine [mitochondria] ⇌ H+ [cytosol] + L-Phenylalanine [cytosol]. Phenylalanine mitochondrial transport via proton symport, no gene assigned.
- H+ [cytosol] + Phosphate [cytosol] ⇌ H+ [mitochondria] + Phosphate [mitochondria]. phosphate transporter, mitochondrial, encoded by MIR1.
- Protoporphyrinogen IX [cytosol] ⇌ Protoporphyrinogen IX [mitochondria]. protoporphyrinogen IX mitochondrial transport, no gene assigned.
- L-Proline [cytosol] ⇌ L-Proline [mitochondria]. L-proline transport, mitochondrial, no gene assigned.
- 5-Phospho-alpha-D-ribose 1-diphosphate [cytosol] ⇌ 5-Phospho-alpha-D-ribose 1-diphosphate [mitochondria]. PRPP reversible transport, mitochondrial, no gene assigned.
- phosphatidylserine, yeast-specific [cytosol] ⇌ phosphatidylserine, yeast-specific [mitochondria]. phosphatidylserine mitochondrial  transport, yeast-specific, no gene assigned.
- H+ [cytosol] + Pyruvate [cytosol] ⇌ H+ [mitochondria] + Pyruvate [mitochondria]. pyruvate mitochondrial transport via proton symport, no gene assigned.
- Quinolinate [cytosol] ⇌ Quinolinate [mitochondria]. Quinolinate reversible mitochondrial transport, no gene assigned.
- Riboflavin [cytosol] ⇌ Riboflavin [mitochondria]. Riboflavin reversible mitochondrial transport, no gene assigned.
- H+ [cytosol] + L-Serine [cytosol] ⇌ H+ [mitochondria] + L-Serine [mitochondria]. serine mitochondrial transport via proton symport, no gene assigned.
- 5,6,7,8-Tetrahydrofolate [cytosol] ⇌ 5,6,7,8-Tetrahydrofolate [mitochondria]. _5,6,7,8-Tetrahydrofolate transport, diffusion, mitochondrial, no gene assigned.
- H+ [cytosol] + L-Threonine [cytosol] ⇌ H+ [mitochondria] + L-Threonine [mitochondria]. threonine mitochondrial transport via proton symport, no gene assigned.
- H+ [cytosol] + L-Tryptophan [cytosol] ⇌ H+ [mitochondria] + L-Tryptophan [mitochondria]. tryptophan mitochondrial transport via proton symport, no gene assigned.
- H+ [cytosol] + L-Tyrosine [cytosol] ⇌ H+ [mitochondria] + L-Tyrosine [mitochondria]. tyrosine mitochondrial transport via proton symport, no gene assigned.
- H+ [cytosol] + L-Valine [cytosol] ⇌ H+ [mitochondria] + L-Valine [mitochondria]. Valine reversible mitochondrial transport via proton symport, no gene assigned.